One subsystem of AGORA2 Staphylococcus aureus subsp aureus 122051, a genome-scale metabolic model of Staphylococcus aureus subsp aureus 122051, version 2.01: 5 reactions and 7 genes.

1. Acetoacetyl Coenzyme A:Acetate Coa-Transferase, EC 6.2.1.16
   Acetoacetate + ATP + CoA => Acetoacetyl-CoA + AMP + Diphosphate  (cytosol)
   Genes: (S122051_RS07040 or S122051_RS10635 or S122051_RS06540) and unknown gene

2. 2-Oxobutanoate formate lyase, EC 2.3.1.54
   2-Oxobutanoate + CoA => Formate + Propanoyl-CoA  (cytosol)
   Genes: S122051_RS08685

3. Phosphate acetyltransferase, EC 2.3.1.8
   phosphate + Propanoyl-CoA => CoA + Propanoyl phosphate  (cytosol)
   Genes: S122051_RS10700

4. Propionate kinase, EC 2.7.2.1
   ADP + Propanoyl phosphate <=> ATP + Propionate  (cytosol)
   Genes: S122051_RS12440

5. Acetate Coenzyme A Ligase (ADP-Forming), EC 6.2.1.13
   ATP + CoA + Propionate => ADP + phosphate + Propanoyl-CoA  (cytosol)
   Genes: unknown gene and S122051_RS12555

Genes: S122051_RS07040, S122051_RS10635, S122051_RS06540, S122051_RS12555, S122051_RS08685, S122051_RS12440, S122051_RS10700

Subsystem: Propanoate metabolism